A KEGG organism pathway
Organism: Lactococcus lactis subsp. cremoris UC509.9 (Prokaryotes > Bacteria > Bacilli > Lactococcus)
Genes are placed on KEGG's reference pathway by orthology. The organism may not use every step.

[Interactions and regulation (reference wiring, genes placed by orthology)]
  Oxygen activates kinF.
  kinF activates llrF by phosphorylation.
  luxS is linked to R-THMF (relation type not given).

[Genes]
  luxS (uc509_0267): S-ribosylhomocysteinase [K07173; EC 4.4.1.21]
  trpE (uc509_1431): anthranilate synthase component I [K01657; EC 4.1.3.27]
  trpG (uc509_1430): Anthranilate synthase component II [K01658; EC 4.1.3.27]
  aroF (uc509_0097): phospho-2-dehydro-3-deoxyheptonate aldolase [K01626; EC 2.5.1.54]
  gadC (uc509_1306): putative glutamate/gamma-aminobutyrate antiporter [K20265]
  ribD (uc509_1041): riboflavin biosynthesis protein RibD [K11752; EC 3.5.4.26, 1.1.1.193]
  uc509_1702: hypothetical protein [K09936]
  uc509_p7029: Lactococcin-A transport/processing ATP-binding protein LcnC [K12292; EC 3.4.22.-]
  uc509_p7030: Lactococcin A secretion protein lcnD [K12293]
  kinF (uc509_1626): sensor protein kinase kinF [K14982; EC 2.7.13.3]
  llrF (uc509_1627): two-component system regulator llrF [K14983]
  dppA (uc509_0361): dipeptide-binding protein precursor [K15580]
  dppA (uc509_0362): dipeptide-binding protein precursor [K15580]
  uc509_0538: Oligopeptide-binding protein [K15580]
  dppB (uc509_0363): dipeptide transport system permease protein dppB [K15581]
  dppC (uc509_0364): Oligopeptide ABC transporter, permease protein [K15582]
  dppD (uc509_0365): dipeptide transport ATP-binding protein dppD [K15583]
  dppF (uc509_0366): dipeptide transport ATP-binding protein dppF [K10823]
  comX (uc509_2126): Competence-specific transcriptional regulator, ComX family [K12296]
  uc509_p7041: Lactococcin A transport lcnD [K20345]
  oppA2 (uc509_1792): oligopeptide-binding protein oppA2 precursor [K02035]
  oppA (uc509_p8040): OppA oligopeptide binding protein OppA [K02035]
  oppB2 (uc509_1794): peptide transport system permease protein oppB2 [K02033]
  oppB (uc509_p8038): OppB oligopeptide ABC trasporter permease protein [K02033]
  oppC2 (uc509_1793): oligopeptide transport system permease protein oppC2 [K02034]
  oppC (uc509_p8039): OppC ABC-type dipeptide/oligopeptide/nickel transport system, permease comp [K02034]
  oppD (uc509_1796): oligopeptide transport ATP-binding protein oppD [K02031]
  oopD (uc509_p8036): OppD ABC-type dipeptide/oligopeptide/nickel transport system, ATPase component [K02031]
  oppF (uc509_1795): oligopeptide transport ATP-binding protein oppF [K02032]
  oopF (uc509_p8037): OppF oligopeptide ABC trasporter ATP binding protein [K02032]
  lacF (uc509_p8020): tagatose 1,6-diphosphate aldolase [K01635; EC 4.1.2.40]
  uc509_0118: preprotein translocase subunit [K03217]
  oxaA2 (uc509_0575): OxaA-like protein precursor [K03217]
  secE (uc509_2086): preprotein translocase subunit SecE [K03073]
  secG (uc509_0980): preprotein translocase subunit SecG [K03075]
  secY (uc509_2058): Protein translocase subunit SecY [K03076]
  uc509_2112: preprotein translocase [K03210]
  secA (uc509_0096): preprotein translocase subunit SecA [K03070; EC 7.4.2.8]
  secA (uc509_0863): preprotein translocase subunit SecA [K03070; EC 7.4.2.8]
  ftsY (uc509_0832): signal recognition particle-docking protein [K03110]
  ffh (uc509_1562a): transposase for insertion sequence element IS982B [K03106; EC 3.6.5.4]

The pathway described above: Quorum sensing - Lactococcus lactis subsp. cremoris UC509.9
KEGG pathway lli02024
Class: Cellular Processes > Cellular community - prokaryotes
